Alanine, aspartate and glutamate metabolism in Pseudomonas oryzihabitans
Subsystem of KBase model GCF_001518815.1, a genome-scale metabolic model of Pseudomonas oryzihabitans. It holds 13 reactions and 25 genes.
The model file names no subsystems; reactions are grouped by the subsystem or pathway that their identifiers have in BiGG, VMH, KEGG or MetaCyc, so a group may be only a fragment of its pathway.

1. L-Aspartic acid:oxygen oxidoreductase (deaminating) (rxn00262_c0), EC 1.4.3.16, 1.4.3.2
   H2O + O2 + L-Aspartate => NH3 + H2O2 + Oxaloacetate  (cytosol)
   Genes: APT59_RS04435
   KEGG R00357

2. L-Aspartate:2-oxoglutarate aminotransferase (rxn00260_c0), EC 2.6.1.1
   2-Oxoglutarate + L-Aspartate <=> L-Glutamate + Oxaloacetate  (cytosol)
   Genes: APT59_RS06475 and APT59_RS21890 and APT59_RS11545 and APT59_RS05455
   KEGG R00355

3. L-glutamine:D-fructose-6-phosphate isomerase (deaminating) (rxn00555_c0), EC 2.6.1.16
   L-Glutamine + D-fructose-6-phosphate <=> L-Glutamate + D-Glucosamine phosphate  (cytosol)
   Genes: APT59_RS00040
   KEGG R00768

4. (S)-1-pyrroline-5-carboxylate:NAD+ oxidoreductase (rxn00503_c0), EC 1.5.1.12
   2 H2O + NAD + 1-Pyrroline-5-carboxylate <=> NADH + L-Glutamate + H+  (cytosol)
   Genes: APT59_RS20515
   KEGG R00707

5. L-Glutamate:NAD+ oxidoreductase (deaminating) (rxn00182_c0), EC 1.4.1.2, 1.4.1.3, 1.4.1.4
   H2O + NAD + L-Glutamate <=> NADH + NH3 + 2-Oxoglutarate + H+  (cytosol)
   Genes: APT59_RS06755
   KEGG R00243

6. 4-Aminobutanoate:2-oxoglutarate aminotransferase (rxn01204_c0), EC 2.6.1.19
   2-Oxoglutarate + GABA <=> L-Glutamate + 4-Oxobutanoate  (cytosol)
   Genes: APT59_RS18145
   KEGG R01648

7. L-Glutamate:ammonia ligase (ADP-forming) (rxn00187_c0), EC 6.3.1.2
   ATP + NH3 + L-Glutamate => ADP + Phosphate + L-Glutamine + H+  (cytosol)
   Genes: (APT59_RS18085 and APT59_RS12900) or APT59_RS20460
   KEGG R00253

8. L-aspartate:L-glutamine amido-ligase (AMP-forming) (rxn00416_c0), EC 6.3.5.4
   H2O + ATP + L-Aspartate + L-Glutamine => PPi + AMP + L-Glutamate + 2 H+ + L-Asparagine  (cytosol)
   Genes: APT59_RS08280
   KEGG R00578

9. L-Glutamate:NADP+ oxidoreductase (transaminating) (rxn00085_c0), EC 1.4.1.13
   NADP + 2 L-Glutamate <=> NADPH + 2-Oxoglutarate + L-Glutamine + H+  (cytosol)
   Genes: APT59_RS04125 and APT59_RS04690 and APT59_RS03165 and APT59_RS03160 and APT59_RS14035
   KEGG R00114

10. L-Glutamine amidohydrolase (rxn00189_c0), EC 3.5.1.2, 3.5.1.38, 6.3.5.4
   H2O + L-Glutamine => NH3 + L-Glutamate  (cytosol)
   Genes: APT59_RS03665 or APT59_RS17880
   KEGG R00256

11. L-Citrulline:L-aspartate ligase (AMP-forming) (rxn01434_c0), EC 6.3.4.5
   ATP + L-Aspartate + Citrulline <=> PPi + AMP + 2 H+ + L-Argininosuccinate  (cytosol)
   Genes: APT59_RS08360
   KEGG R01954

12. 2-(Nomega-L-arginino)succinate arginine-lyase (fumarate-forming) (rxn00802_c0), EC 4.3.2.1
   L-Argininosuccinate <=> L-Arginine + Fumarate  (cytosol)
   Genes: APT59_RS20765 and APT59_RS08745 and APT59_RS12985
   KEGG R01086

13. L-Aspartate ammonia-lyase (rxn00347_c0), EC 3.5.1.38, 4.3.1.1
   L-Aspartate <=> NH3 + Fumarate  (cytosol)
   Genes: APT59_RS21780
   KEGG R00490

Genes: APT59_RS04435, APT59_RS08280, APT59_RS20765, APT59_RS08745, APT59_RS12985, APT59_RS00040, APT59_RS20515, APT59_RS06755, APT59_RS18145, APT59_RS18085, APT59_RS12900, APT59_RS20460, APT59_RS03665, APT59_RS17880, APT59_RS06475, APT59_RS21890, APT59_RS11545, APT59_RS05455, APT59_RS08360, APT59_RS04125, APT59_RS04690, APT59_RS03165, APT59_RS03160, APT59_RS14035, APT59_RS21780